1262944.0 (lanl/friendlyNets): Nicotinate and nicotinamide metabolism
Organism: Roseburia sp. CAG:303
15 reactions and 12 genes.
The model file names no subsystems; reactions are grouped by the subsystem or pathway that their identifiers have in BiGG, VMH, KEGG or MetaCyc, so a group may be only a fragment of its pathway.

- Nicotinamide ribonucleotide + H2O <=> NH3 + Nicotinate ribonucleotide in the cytosol. Nicotinamide-D-ribonucleotide amidohydrolase (EC 3.5.1.42), encoded by CDE55670.1.
- Nicotinate ribonucleotide + H2O => Nicotinate D-ribonucleoside + Phosphate in the cytosol. Nicotinate D-ribonucleotide phosphohydrolase (EC 3.1.3.5), encoded by CDE52829.1.
- Phosphate + Nicotinate D-ribonucleoside <=> H+ + Niacin + Ribose 1-phosphate in the cytosol. Nicotinate D-ribonucleoside:orthophosphate ribosyltransferase (EC 2.4.2.1), encoded by CDE53815.1.
- H2O + ATP + PRPP + Niacin => ADP + Phosphate + PPi + H+ + Nicotinate ribonucleotide in the cytosol. nicotinic acid mononucleotide pyrophosphorylase (EC 2.4.2.11, 6.3.4.21), encoded by CDE53959.1.
- ATP + Nicotinate ribonucleotide <=> Deamido-NAD + PPi in the cytosol. ATP:nicotinamide-nucleotide adenylyltransferase (EC 2.7.7.1, 2.7.7.18), encoded by CDE54560.1.
- ATP + NH3 + Deamido-NAD => NAD + PPi + AMP + 2 H+ in the cytosol. deamido-NAD+:ammonia ligase (AMP-forming) (EC 6.3.1.5, 6.3.5.1), encoded by CDE55202.1.
- PPi + Nicotinate ribonucleotide <=> PRPP + Niacin in the cytosol. Nicotinate D-ribonucleotide:diphosphate phosphoribosyltransferase (EC 2.4.2.11), encoded by CDE53959.1.
- H+ + PRPP + Quinolinate => CO2 + PPi + Nicotinate ribonucleotide in the cytosol. Nicotinate-nucleotide:pyrophosphate phosphoribosyltransferase (carboxylating) (EC 2.4.2.19), encoded by CDE52616.1.
- N-Ribosylnicotinamide + Phosphate <=> H+ + Nicotinamide + Ribose 1-phosphate in the cytosol. N-Ribosylnicotinamide:orthophosphate ribosyltransferase (EC 2.4.2.1), encoded by CDE53815.1.
- Nicotinamide + H2O => Niacin + NH3 in the cytosol. Nicotinamide amidohydrolase (EC 3.5.1.19, 3.5.1.4), encoded by CDE55181.1.
- ATP + Nicotinamide ribonucleotide => NAD + PPi in the cytosol. ATP:nicotinamide-nucleotide adenylyltransferase (EC 2.7.7.1, 2.7.7.18), encoded by CDE54560.1.
- ATP + NAD => NADP + ADP + H+ in the cytosol. ATP:NAD+ 2'-phosphotransferase (EC 2.7.1.23), encoded by CDE53795.1.
- O2 + L-Aspartate => H2O2 + H+ + Iminoaspartate in the cytosol. L-aspartate:oxygen oxidoreductase (EC 1.4.3.16), encoded by CDE54772.1 or CDE52615.1.
- Glycerone-phosphate + Iminoaspartate => Quinolinate + 2 H2O + Phosphate in the cytosol. glycerone phosphate:iminosuccinate alkyltransferase (cyclizing) (EC 2.5.1.72), encoded by CDE52617.1.
- NADP + L-Aspartate => NADPH + 2 H+ + Iminoaspartate in the cytosol. L-aspartate:NADP+ oxidoreductase (deaminating) (EC 1.4.1.21), no gene assigned.